One subsystem of filtered-Reactions.tbl (DriesClose/Validation-PaRMMoSaHN), a genome-scale metabolic model of an organism or community that the file does not name: 4 reactions and 2 genes.

1. L-methionine methanethiol-lyase (deaminating;2-oxobutanoate-forming), EC 4.4.1.11
   H2O + L-Methionine => NH3 + MTTL + 2-Oxobutyrate  (cytosol)
   Genes: BPNJPA_09045 or BPNJPA_14750

2. Selenomethionine methanethiol-lyase (deaminating), EC 4.4.1.11
   H2O + Selenomethionine <=> NH3 + 2-Oxobutyrate + Methaneselenol  (cytosol)
   Genes: BPNJPA_09045 or BPNJPA_14750

3. L-methionine methanethiol-lyase, EC 4.4.1.11
   L-Methionine <=> MTTL + 2-Aminobut-2-enoate  (cytosol)
   Genes: BPNJPA_09045 or BPNJPA_14750

4. 2-Aminobut-2-enoate aminohydrolase (spontaneous), EC 4.4.1.2
   H2O + 2-Aminobut-2-enoate => NH3 + 2-Oxobutyrate  (cytosol)
   Genes: BPNJPA_09045 or BPNJPA_14750

Genes: BPNJPA_09045, BPNJPA_14750

Subsystem: L-methionine degradation II